One subsystem of AGORA2 Enterococcus faecalis B1874, a genome-scale metabolic model of Enterococcus faecalis B1874, version 2.01: 11 reactions and 9 genes.

1. D-Fructose 1-Phosphate D-Glyceraldehyde-3-Phosphate-Lyase, EC 4.1.2.13
   D-Fructose 1-phosphate <=> Dihydroxyacetone phosphate + D-Glyceraldehyde  (cytosol)
   Genes: S9O_RS09840

2. Rhamnulose-1-phosphate aldolase, EC 4.1.2.19
   L-Rhamnulose 1-phosphate <=> Dihydroxyacetone phosphate + (S)-lactaldehyde  (cytosol)
   Genes: S9O_RS06390

3. Hexokinase (D-Mannose:ATP), EC 2.7.1.1, 2.7.1.7
   ATP + D-Mannose => ADP + H+ + D-Mannose 6-phosphate  (cytosol)

4. Mannose-6-Phosphate Isomerase, EC 5.3.1.8
   D-Mannose 6-phosphate <=> D-Fructose 6-phosphate  (cytosol)
   Genes: S9O_RS16225

5. mannitol-1-phosphate 5-dehydrogenase, EC 1.1.1.17
   D-Mannitol 1-phosphate + NAD+ <=> D-Fructose 6-phosphate + H+ + NADH  (cytosol)
   Genes: S9O_RS06285

6. sorbitol-6-phosphate dehydrogenase, EC 1.1.1.140
   NAD+ + D-Sorbitol 6-phosphate <=> D-Fructose 6-phosphate + H+ + NADH  (cytosol)
   Genes: S9O_RS04120

7. Phosphomannomutase, EC 5.4.2.8
   D-Mannose 1-phosphate <=> D-Mannose 6-phosphate  (cytosol)
   Genes: S9O_RS15615

8. L-rhamnose isomerase, EC 5.3.1.14
   L-Rhamnose <=> L-Rhamnulose  (cytosol)
   Genes: S9O_RS06385

9. rhamnulokinase, EC 2.7.1.5
   ATP + L-Rhamnulose => ADP + H+ + L-Rhamnulose 1-phosphate  (cytosol)
   Genes: S9O_RS06380

10. xylose isomerase, EC 5.3.1.5
   D-glucose <=> D-Fructose  (cytosol)
   Genes: S9O_RS06835

11. Hexokinase (D-Fructose:ATP), EC 2.7.1.1, 2.7.1.4
   ATP + D-Fructose => ADP + D-Fructose 6-phosphate + H+  (cytosol)

Genes: S9O_RS09840, S9O_RS06285, S9O_RS16225, S9O_RS15615, S9O_RS06385, S9O_RS06380, S9O_RS06390, S9O_RS04120, S9O_RS06835

Subsystem: Fructose and mannose metabolism